AGORA2 Staphylococcus aureus M0235: Aminosugar metabolism
Organism: Staphylococcus aureus M0235
13 reactions and 16 genes.

1. N-Acetylneuraminate lyase, EC 4.1.3.3
   N-acetylneuraminate -> N-acetyl-D-mannosamine + Pyruvate  (cytosol)
   Genes: UGI_RS08200

2. N-Acetyl-D-Mannosamine Kinase, EC 2.7.1.60
   N-acetyl-D-mannosamine + ATP -> N-acetyl-D-mannosamine 6-phosphate(2-) + ADP + H+  (cytosol)
   Genes: UGI_RS08205

3. N-acetylmannosamine 6-phosphate epimerase, EC 5.1.3.9
   N-acetyl-D-mannosamine 6-phosphate(2-) <-> N-acetyl-D-glucosamine 6-phosphate(2-)  (cytosol)
   Genes: UGI_RS08215

4. N-Acetylglucosamine-6-Phosphate Deacetylase, EC 3.5.1.25
   N-acetyl-D-glucosamine 6-phosphate(2-) + H2O -> Acetate + D-Glucosamine 6-phosphate  (cytosol)
   Genes: UGI_RS10030

5. Glucosamine-6-Phosphate Deaminase, EC 3.5.99.6
   D-Glucosamine 6-phosphate + H2O -> D-Fructose 6-phosphate + Ammonium  (cytosol)
   Genes: UGI_RS09390

6. Glutamine-Fructose-6-Phosphate Transaminase, EC 2.6.1.16
   D-Fructose 6-phosphate + L-glutamine -> D-Glucosamine 6-phosphate + L-glutamate  (cytosol)
   Genes: 1158517.3.2616.peg

7. UDP-N-acetyl-D-glucosamine 2-epimerase (Hydrolysis), EC 3.2.1.183, 5.1.3.14, 5.1.3.7
   H2O + UDP-N-acetyl-alpha-D-glucosamine(2-) <-> N-acetyl-D-mannosamine + H+ + UDP  (cytosol)
   Genes: UGI_RS07465 or UGI_RS16915 or UGI_RS07420

8. UDP-N-Acetylglucosamine Diphosphorylase, EC 2.7.7.23
   N-Acetyl-D-glucosamine 1-phosphate + H+ + UTP -> Diphosphate + UDP-N-acetyl-alpha-D-glucosamine(2-)  (cytosol)
   Genes: 1158517.3.1011_5_4.peg

9. UDP-N-acetylglucosamine 2-epimerase, EC 5.1.3.14
   UDP-N-acetyl-alpha-D-glucosamine(2-) <-> UDP-N-acetyl-D-mannosamine  (cytosol)
   Genes: UGI_RS07465 or UGI_RS07420 or UGI_RS16915

10. beta-1,4-N-acetylmannosaminyltransferase, EC 2.4.1.187
   UDP-N-acetyl-D-mannosamine + Undecaprenyl diphospho N-acetyl-glucosamine <-> N-Acetyl-beta-D-mannosaminyl-1,4-N-acetyl-D- glucosaminyldiphosphoundecaprenol + H+ + UDP  (cytosol)
   Genes: UGI_RS09710

11. UDP-N-acetyl-D-mannosamine oxidoreductase, EC 1.1.1.336
   H2O + 2 NAD+ + UDP-N-acetyl-D-mannosamine -> 3 H+ + 2 NADH + UDP-N-acetyl-D-mannosaminouronate  (cytosol)
   Genes: UGI_RS07460

12. UDP-N-Acetylglucosamine 4-Epimerase, EC 5.1.3.7
   UDP-N-acetyl-alpha-D-glucosamine(2-) <-> UDP-N-acetyl-D-galactosamine(2-)  (cytosol)
   Genes: UGI_RS07280 or UGI_RS07455

13. UDP-N-acetylglucosamine 1-carboxyvinyltransferase (EC 2.5.1.7)
   Phosphoenolpyruvate + UDP-N-acetyl-alpha-D-glucosamine(2-) <-> phosphate + UDP-N-acetyl-3-O-(1-carboxyvinyl)-D-glucosamine  (cytosol)
   Genes: UGI_RS16860 or UGI_RS16980